Fatty Acid Degradation in an organism or community that the file does not name
Subsystem of P3_E10 (Mvgnu/glyclact), a genome-scale metabolic model of an organism or community that the file does not name. It holds 5 reactions and 4 genes.
The model file names no subsystems; reactions are grouped by the subsystem or pathway that their identifiers have in BiGG, VMH, KEGG or MetaCyc, so a group may be only a fragment of its pathway.

reaction | equation | compartment | EC | gene rule | PMID
ACOAD1: Acyl-CoA dehydrogenase (butanoyl-CoA) | Crotonoyl-CoA + H+ + NADH -> Butanoyl-CoA + NAD+ | cytosol | 1.3.1.44, 1.3.1.9, 1.3.99.2 | CIOKGNMK_00419 or CIOKGNMK_00847 | -
ACOAD2: Acyl-CoA dehydrogenase (hexanoyl-CoA) | H+ + Trans-Hex-2-enoyl-CoA + NADH <-> Hexanoyl-CoA (n-C6:0CoA) + NAD+ | cytosol | 1.3.1.44 | CIOKGNMK_02769 | -
ACOAD3: Acyl-CoA dehydrogenase (octanoyl-CoA) | NAD+ + Octanoyl-CoA (n-C8:0CoA) <-> H+ + NADH + Trans-Oct-2-enoyl-CoA | cytosol | 1.3.99.3 | CIOKGNMK_02769 | -
FACOAL140: Fatty acid  CoA ligase  tetradecanoate | ATP + CoA + Tetradecanoate (n-C14:0) -> AMP + Diphosphate + Tetradecanoyl-CoA (n-C14:0CoA) | cytosol | - | CIOKGNMK_01420 | -
ACOAD6: Acyl-CoA dehydrogenase (tetradecanoyl-CoA) | NAD+ + Tetradecanoyl-CoA (n-C14:0CoA) <-> H+ + NADH + Trans-Tetradec-2-enoyl-CoA | cytosol | 1.3.99.3 | CIOKGNMK_02769 | -